One subsystem of SRR9275004.asm1 (Gibbons-Lab/2021_microbiome_course_data), a genome-scale metabolic model of an organism or community that the file does not name: 12 reactions and 14 genes.
The model file names no subsystems; reactions are grouped by the subsystem or pathway that their identifiers have in BiGG, VMH, KEGG or MetaCyc, so a group may be only a fragment of its pathway.

1. L-arginine transport via ABC system, EC 3.6.3.21
   L-Arginine [extracellular space] + ATP [cytosol] + H2O [cytosol] => ADP [cytosol] + L-Arginine [cytosol] + H+ [cytosol] + Phosphate [cytosol]
   Genes: k141_15_105 or k141_15_51 or k141_29_34 or (k141_15_51 and k141_29_33) or (k141_15_51 and k141_15_52 and k141_29_33)
   Rhea 29879, 29880; MetaNetX MNXR95952

2. L-asparagine transport via ABC system
   L-Asparagine [extracellular space] + ATP [cytosol] + H2O [cytosol] => ADP [cytosol] + L-Asparagine [cytosol] + H+ [cytosol] + Phosphate [cytosol]
   Genes: k141_15_105 or k141_15_51 or k141_29_34
   MetaNetX MNXR96065

3. Glycine transport via ABC system
   ATP [cytosol] + Glycine [extracellular space] + H2O [cytosol] => ADP [cytosol] + Glycine [cytosol] + H+ [cytosol] + Phosphate [cytosol]
   Genes: k141_15_105 or k141_15_51 or k141_29_34
   MetaNetX MNXR100367

4. L-lysine transport via ABC system, EC 3.6.3.21
   ATP [cytosol] + H2O [cytosol] + L-Lysine [extracellular space] => ADP [cytosol] + H+ [cytosol] + L-Lysine [cytosol] + Phosphate [cytosol]
   Genes: k141_15_105 or k141_15_108 or k141_15_51 or k141_29_34
   Rhea 29887, 29888; MetaNetX MNXR101265

5. NAabc
   ATP [cytosol] + H2O [cytosol] + Sodium [extracellular space] => ADP [cytosol] + H+ [cytosol] + Sodium [cytosol] + Phosphate [cytosol]
   Genes: k141_26_65 or k141_71_59

6. NO3abc
   ATP [cytosol] + H2O [cytosol] + Nitrate [extracellular space] => ADP [cytosol] + H+ [cytosol] + Nitrate [cytosol] + Phosphate [cytosol]
   Genes: k141_15_133

7. PHEabc
   ATP [cytosol] + H2O [cytosol] + L-Phenylalanine [extracellular space] => ADP [cytosol] + H+ [cytosol] + L-Phenylalanine [cytosol] + Phosphate [cytosol]
   Genes: k141_15_105 or k141_15_51 or k141_29_34

8. Raffinose transport via ABC system (import)
   ATP [cytosol] + H2O [cytosol] + Raffinose [extracellular space] => ADP [cytosol] + H+ [cytosol] + Phosphate [cytosol] + Raffinose [cytosol]
   Genes: k141_71_96
   MetaNetX MNXR103417

9. L-serine transport via ABC system
   ATP [cytosol] + H2O [cytosol] + L-Serine [extracellular space] => ADP [cytosol] + H+ [cytosol] + Phosphate [cytosol] + L-Serine [cytosol]
   Genes: k141_15_105 or k141_15_51 or k141_29_34
   MetaNetX MNXR104351

10. L-threonine transport via ABC system
   ATP [cytosol] + H2O [cytosol] + L-Threonine [extracellular space] => ADP [cytosol] + H+ [cytosol] + Phosphate [cytosol] + L-Threonine [cytosol]
   Genes: k141_15_105 or k141_15_51 or k141_29_34 or (k141_71_11 and k141_71_12 and k141_71_13 and k141_71_14)
   MetaNetX MNXR104849

11. TRPabc
   ATP [cytosol] + H2O [cytosol] + L-Tryptophan [extracellular space] => ADP [cytosol] + H+ [cytosol] + Phosphate [cytosol] + L-Tryptophan [cytosol]
   Genes: k141_15_105 or k141_15_51 or k141_29_34

12. TYRabc
   ATP [cytosol] + H2O [cytosol] + L-Tyrosine [extracellular space] => ADP [cytosol] + H+ [cytosol] + Phosphate [cytosol] + L-Tyrosine [cytosol]
   Genes: k141_15_105 or k141_15_51 or k141_29_34

Subsystem: ATP-driven transport